Cardiolipin Biosynthesis CL(18:4(6Z,9Z,12Z,15Z)/22:6(4Z,7Z,10Z,13Z,16Z,19Z)/22:5(7Z,10Z,13Z,16Z,19Z)/16:0) (SMP0256019)

Organism: Homo sapiens
Category: Metabolite Pathway / Metabolic

Summary
Cardiolipin (CL) is an important component of the inner mitochondrial membrane where it constitutes about 20% of the total lipid composition. It is essential for the optimal function of numerous enzymes that are involved in mitochondrial energy metabolism (Wikipedia). Cardiolipin biosynthesis occurs mainly in the mitochondria, but there also exists an alternative synthesis route for CDP-diacylglycerol that takes place in the endoplasmic reticulum. This second route may supplement this pathway. All membrane-localized enzymes are coloured dark green in the image. First, dihydroxyacetone phosphate (or glycerone phosphate) from glycolysis is used by the cytosolic enzyme glycerol-3-phosphate dehydrogenase [NAD(+)] to synthesize sn-glycerol 3-phosphate. Second, the mitochondrial outer membrane enzyme glycerol-3-phosphate acyltransferase esterifies an acyl-group to the sn-1 position of sn-glycerol 3-phosphate to form 1-acyl-sn-glycerol 3-phosphate (lysophosphatidic acid or LPA). Third, the enzyme 1-acyl-sn-glycerol-3-phosphate acyltransferase converts LPA into phosphatidic acid (PA or 1,2-diacyl-sn-glycerol 3-phosphate) by esterifying an acyl-group to the sn-2 position of the glycerol backbone. PA is then transferred to the inner mitochondrial membrane to continue cardiolipin synthesis. Fourth, magnesium-dependent phosphatidate cytidylyltransferase catalyzes the conversion of PA into CDP-diacylglycerol. Fifth, CDP-diacylglycerol--glycerol-3-phosphate 3-phosphatidyltransferase synthesizes phosphatidylglycerophosphate (PGP). Sixth, phosphatidylglycerophosphatase and protein-tyrosine phosphatase dephosphorylates PGP to form phosphatidylglycerol (PG). Last, cardiolipin synthase catalyzes the synthesis of cardiolipin by transferring a phosphatidyl group from a second CDP-diacylglycerol to PG. It requires a divalent metal cation cofactor.

Proteins
Glycerol-3-phosphate dehydrogenase [NAD(+)], cytoplasmic (GPD1, P21695); 1-Acyl-sn-glycerol-3-phosphate acyltransferase epsilon (AGPAT5, Q9NUQ2); Phosphatidate cytidylyltransferase 2 (CDS2, O95674); CDP-diacylglycerol--glycerol-3-phosphate 3-phosphatidyltransferase, mitochondrial (PGS1, Q32NB8); Phosphatidylglycerophosphatase and protein-tyrosine phosphatase 1 (PTPMT1, Q8WUK0); Cardiolipin synthase (CRLS1, Q9UJA2); Glycerol-3-phosphate acyltransferase

Genes in the diagram
GPAM

Metabolites
CDP-DG(22:5(7Z,10Z,13Z,16Z,19Z)/16:0); Coenzyme A; Cytidine monophosphate; Cytidine triphosphate; Dihydroxyacetone phosphate; Docosahexaenoyl-CoA; Glycerol 3-phosphate; Hydrogen Ion; LysoPA(18:4(6Z,9Z,12Z,15Z)/0:0); NAD; NADH; PA(18:4(6Z,9Z,12Z,15Z)/22:6(4Z,7Z,10Z,13Z,16Z,19Z)); PG(16:0/16:0); Phosphate; Pyrophosphate; Stearidonoyl-CoA; Water

Reactions among these elements
1. Dihydroxyacetone phosphate + NADH => Glycerol 3-phosphate + NAD; catalysed by Glycerol-3-phosphate dehydrogenase [NAD(+)], cytoplasmic (GPD1)
2. Stearidonoyl-CoA + Glycerol 3-phosphate => Coenzyme A + LysoPA(18:4(6Z,9Z,12Z,15Z)/0:0); catalysed by Glycerol-3-phosphate acyltransferase (GPAM)
3. LysoPA(18:4(6Z,9Z,12Z,15Z)/0:0) + Docosahexaenoyl-CoA => Coenzyme A + PA(18:4(6Z,9Z,12Z,15Z)/22:6(4Z,7Z,10Z,13Z,16Z,19Z)); catalysed by 1-Acyl-sn-glycerol-3-phosphate acyltransferase epsilon

References
PMID 16678169, PMID 21173190, PMID 22409430, PMID 18238778, PMID 24549054, PMID 7772607, PMID 14702039, PMID 17974005